Pyrimidine synthesis in Streptococcus infantis X
Subsystem of AGORA2 Streptococcus infantis X, a genome-scale metabolic model of Streptococcus infantis X, version 2.01. It holds 22 reactions and 19 genes.

- 2 ATP + L-glutamine + H2O + Bicarbonate => 2 ADP + Carbamoyl phosphate + L-glutamate + 2 H+ + phosphate in the cytosol. Carbamoyl-Phosphate Synthase (Glutamine-Hydrolysing) (EC 6.3.5.5), encoded by 997830.4.568_4.peg or 997830.4.569_1.peg. Rhea 18636; KEGG R00575; MetaNetX MNXR96485.
- L-aspartate + Carbamoyl phosphate => N-Carbamoyl-L-aspartate + H+ + phosphate in the cytosol. aspartate carbamoyltransferase (EC 2.1.3.2), encoded by 997830.4.567_5.peg. Rhea 20016; KEGG R01397; MetaNetX MNXR96080.
- (S)-dihydroorotate + H2O <=> N-Carbamoyl-L-aspartate + H+ in the cytosol. Dihydroorotase (EC 3.5.2.3), encoded by 997830.4.831_6.peg. Rhea 24299; KEGG R01993; MetaNetX MNXR97428.
- ATP + L-glutamine + H2O + UTP => ADP + CTP + L-glutamate + 2 H+ + phosphate in the cytosol. CTP Synthase (Glutamine) (EC 6.3.4.2), encoded by 997830.4.360_19.peg. Rhea 26429; KEGG R00573; MetaNetX MNXR96945.
- (S)-dihydroorotate + Fumarate => Orotate + Succinate in the cytosol. Fumarate dependent DHORD (EC 1.3.98.1), encoded by 997830.4.613_9.peg or 997830.4.723_9.peg.
- Orotate + 5-Phospho-alpha-D-ribose 1-diphosphate => Orotidine 5-phosphate + Diphosphate in the cytosol. Orotidine-5-phosphate pyrophosphate phosphoribosyltransferase (EC 2.4.2.10), encoded by 997830.4.457_13.peg or 997830.4.458_13.peg. MetaNetX MNXR69599.
- H+ + Orotidine 5-phosphate => CO2 + UMP in the cytosol. Orotidine-5-Phosphate Decarboxylase (EC 4.1.1.23), encoded by 997830.4.456_14.peg. Rhea 11599; KEGG R00965; MetaNetX MNXR102190.
- ATP + Uridine => ADP + H+ + UMP in the cytosol. Uridine Kinase (ATP:Uridine) (EC 2.7.1.213, 2.7.1.48), encoded by HMPREF1124_RS07060 or WP_006151582.1. KEGG R00964; MetaNetX MNXR105162.
- Cytidine + dCTP => CMP + dCDP + H+ in the cytosol. cytidine kinase (dCTP:Cytidine) (EC 2.7.1.48), encoded by HMPREF1124_RS07060. MetaNetX MNXR73903.
- Cytidine + dUTP => CMP + dUDP + H+ in the cytosol. cytidine kinase (dUTP:Cytidine) (EC 2.7.1.48), encoded by HMPREF1124_RS07060. MetaNetX MNXR73904.
- Cytidine + dATP => CMP + dADP + H+ in the cytosol. cytidine kinase (dATP:Cytidine) (EC 2.7.1.48), encoded by HMPREF1124_RS07060. MetaNetX MNXR59265.
- Cytidine + dGTP => CMP + dGDP + H+ in the cytosol. cytidine kinase (dGTP:Cytidine) (EC 2.7.1.48), encoded by HMPREF1124_RS07060. MetaNetX MNXR73843.
- Cytidine + dTTP => CMP + dTDP + H+ in the cytosol. cytidine kinase (dTTP:Cytidine) (EC 2.7.1.48), encoded by HMPREF1124_RS07060. MetaNetX MNXR73844.
- GTP + Uridine => GDP + H+ + UMP in the cytosol. uridine kinase (GTP:Uridine) (EC 2.7.1.48), encoded by HMPREF1124_RS07060 or WP_006151582.1. KEGG R00968; MetaNetX MNXR105163.
- ITP(3-) + Uridine => H+ + IDP(3-) + UMP in the cytosol. uridine kinase (ITP:Uridine) (EC 2.7.1.48), encoded by HMPREF1124_RS07060 or WP_006151582.1. KEGG R00970; MetaNetX MNXR105164.
- Uridine + UTP => H+ + UDP + UMP in the cytosol. uridine kinase (UTP:Uridine) (EC 2.7.1.48), encoded by HMPREF1124_RS07060. MetaNetX MNXR73712.
- dCTP + Uridine => dCDP + H+ + UMP in the cytosol. uridine kinase (dCTP:Uridine) (EC 2.7.1.48), encoded by HMPREF1124_RS07060. MetaNetX MNXR73895.
- dUTP + Uridine => dUDP + H+ + UMP in the cytosol. uridine kinase (dUTP:Uridine) (EC 2.7.1.48), encoded by HMPREF1124_RS07060. MetaNetX MNXR73896.
- dATP + Uridine => dADP + H+ + UMP in the cytosol. uridine kinase (dATP:Uridine) (EC 2.7.1.48), encoded by HMPREF1124_RS07060. MetaNetX MNXR59266.
- dGTP + Uridine => dGDP + H+ + UMP in the cytosol. uridine kinase (dGTP:Uridine) (EC 2.7.1.48), encoded by HMPREF1124_RS07060. MetaNetX MNXR73814.
- dTTP + Uridine => dTDP + H+ + UMP in the cytosol. uridine kinase (dTTP:Uridine) (EC 2.7.1.48), encoded by HMPREF1124_RS07060. MetaNetX MNXR73845.
- alpha-D-Ribose 5-phosphate + uracil <=> H2O + Pseudouridine 5-phosphate in the cytosol. yUMP synthetase (EC 4.2.1.70), encoded by (HMPREF1124_RS08865 and HMPREF1124_RS06340) or (unknown gene and HMPREF1124_RS05930 and unknown gene and (WP_006152196.1 or HMPREF1124_RS03710) and (HMPREF1124_RS10030 or HMPREF1124_RS08835) and unknown gene). MetaNetX MNXR70083.

Genes: 997830.4.567_5.peg, 997830.4.568_4.peg, 997830.4.569_1.peg, 997830.4.360_19.peg, 997830.4.613_9.peg, 997830.4.723_9.peg, 997830.4.831_6.peg, 997830.4.456_14.peg, 997830.4.457_13.peg, 997830.4.458_13.peg, HMPREF1124_RS07060, WP_006151582.1, HMPREF1124_RS08865, HMPREF1124_RS06340, HMPREF1124_RS05930, WP_006152196.1, HMPREF1124_RS03710, HMPREF1124_RS10030, HMPREF1124_RS08835